One subsystem of Soybean_GSMM (LucianaMartins26/DielModels), a genome-scale metabolic model of an organism or community that the file does not name: 8 reactions and 29 genes.
The model file names no subsystems; reactions are grouped by the subsystem or pathway that their identifiers have in BiGG, VMH, KEGG or MetaCyc, so a group may be only a fragment of its pathway.

- (13S)-HPODE => (9Z)-12-oxo-dodec-9-enoate + hexanal in the cytosol. HYDROHEX-RXN, encoded by GN7V-45573.
- (9Z)-12-oxo-dodec-9-enoate => traumatin in the cytosol. rxn07662, no gene assigned.
- Alpha-linolenate + oxygen => 13(S)-HPOTE in the cytosol. rxn07659, encoded by GN7V-65437 or GN7V-41940 or GN7V-44982 or GN7V-45357 or GN7V-45937 or GN7V-46394 or GN7V-47435 or GN7V-47719 or GN7V-50685 or GN7V-51403 or GN7V-53055 or GN7V-53972 or GN7V-54817 or GN7V-55765 or GN7V-55903 or GN7V-57172 or GN7V-57747 or GN7V-57884 or GN7V-58122 or GN7V-59017 or GN7V-59992 or GN7V-63061.
- 13(S)-HPOTE => (9Z)-12-oxo-dodec-9-enoate + cis-3-hexenal in the cytosol. rxn07660, encoded by GN7V-45573.
- cis-3-hexenal <=> trans-2-hexenal in the cytosol. RXN-1346, no gene assigned.
- NADPH + H+ + trans-2-hexenal => NADP+ + trans-2-hexenol in the cytosol. RXN-12299, encoded by GN7V-58439 or GN7V-51172 or GN7V-49926 or GN7V-60849 or GN7V-51012 or GN7V-59458.
- cis-3-hexenal + NADH + H+ => (3Z)-hex-3-en-ol + NAD in the cytosol. RXN-1347, no gene assigned.
- acetyl-CoA + (3Z)-hex-3-en-ol => CoA + (3Z)-hex-3-en-1-yl acetate in the cytosol. (Z)-3-hexen-1-ol acetyltransferase, no gene assigned.

Genes: GN7V-45573, GN7V-58439, GN7V-51172, GN7V-49926, GN7V-60849, GN7V-51012, GN7V-59458, GN7V-65437, GN7V-41940, GN7V-44982, GN7V-45357, GN7V-45937, GN7V-46394, GN7V-47435, GN7V-47719, GN7V-50685, GN7V-51403, GN7V-53055, GN7V-53972, GN7V-54817, GN7V-55765, GN7V-55903, GN7V-57172, GN7V-57747, GN7V-57884, GN7V-58122, GN7V-59017, GN7V-59992, GN7V-63061

Subsystem: traumatin and (Z)-3-hexen-1-yl acetate biosynthesis